One subsystem of SRR9222348.asm1 (Gibbons-Lab/2021_microbiome_course_data), a genome-scale metabolic model of an organism or community that the file does not name: 7 reactions and 7 genes.
The model file names no subsystems; reactions are grouped by the subsystem or pathway that their identifiers have in BiGG, VMH, KEGG or MetaCyc, so a group may be only a fragment of its pathway.

1. Fatty acid  CoA ligase  hexadecanoate, EC 6.2.1.3
   ATP + CoA + Hexadecanoate (n-C16:0) -> AMP + Palmitoyl-CoA (n-C16:0CoA) + Diphosphate  (cytosol)
   Genes: k141_1165_40 or k141_1171_125 or k141_1171_151 or k141_322_100 or k141_322_62 or k141_49_20 or k141_862_22

2. Fatty acid  CoA ligase  hexadecenoate
   ATP + CoA + Hexadecenoate (n-C16:1) -> AMP + Hexadecenoyl-CoA (n-C16:1CoA) + Diphosphate  (cytosol)
   Genes: k141_1165_40 or k141_1171_125 or k141_1171_151 or k141_322_100 or k141_322_62 or k141_49_20 or k141_862_22

3. Fatty acid  CoA ligase  octadecanoate, EC 6.2.1.3
   ATP + CoA + Octadecanoate (n-C18:0) -> AMP + Diphosphate + Stearoyl-CoA (n-C18:0CoA)  (cytosol)
   Genes: k141_1165_40 or k141_1171_125 or k141_1171_151 or k141_322_100 or k141_322_62 or k141_49_20

4. Fatty acid  CoA ligase  octadecenoate
   ATP + CoA + Octadecenoate (n-C18:1) -> AMP + Octadecenoyl-CoA (n-C18:1CoA) + Diphosphate  (cytosol)
   Genes: k141_1165_40 or k141_1171_125 or k141_1171_151 or k141_322_100 or k141_322_62 or k141_49_20 or k141_862_22

5. Fatty-acid--CoA ligase
   ATP + CoA + Vaccenic acid -> AMP + Diphosphate + Vaccenyl coenzyme A  (cytosol)
   Genes: k141_322_100 or k141_322_62 or k141_49_20

6. Linoleic acid:CoA ligase (AMP-forming), EC 6.2.1.3
   ATP + CoA + Linoleic acid (all cis C18:2) n-6 -> AMP + Linoleic coenzyme A + Diphosphate  (cytosol)
   Genes: k141_1165_40 or k141_1171_125 or k141_1171_151 or k141_322_100 or k141_322_62 or k141_49_20

7. Fatty-acid--CoA ligase (octanoate), EC 6.2.1.3
   ATP + CoA + Octanoate (n-C8:0) -> AMP + Octanoyl-CoA (n-C8:0CoA) + Diphosphate  (cytosol)
   Genes: k141_1165_40 or k141_1171_125 or k141_1171_151 or k141_322_100 or k141_322_62 or k141_49_20

Subsystem: Fatty acid activation